Phenylalanine metabolism in Prevotella salivae (metagenomic species pangenome msp_1787)
Subsystem of Gut microbiome atlas model msp_1787, a genome-scale metabolic model of Prevotella salivae (metagenomic species pangenome msp_1787). It holds 3 reactions.
The model file names no subsystems; reactions are grouped by the subsystem or pathway that their identifiers have in BiGG, VMH, KEGG or MetaCyc, so a group may be only a fragment of its pathway.

- 2-Oxoglutarate + L-Phenylalanine <=> L-Glutamate + Phenylpyruvate in the cytosol. L-Phenylalanine:2-oxoglutarate aminotransferase (EC 2.6.1.1, 2.6.1.1, 2.6.1.9, 2.6.1.5, 2.6.1.57, 2.6.1.58, 2.6.1.9), no gene assigned.
- S-Adenosyl-L-methionine + Caffeoyl-CoA => S-Adenosyl-homocysteine + H+ + Feruloyl-CoA in the cytosol. S-Adenosyl-L-methionine:caffeoyl-CoA 3-O-methyltransferase (EC 2.1.1.104), no gene assigned.
- ATP + CoA + PACT => PPi + AMP + Phenylacetyl-CoA in the cytosol. Phenylacetate:CoA ligase (EC 6.2.1.30), no gene assigned.